A KEGG organism pathway
Organism: Pseudomonas sp. CCOS 191 (Prokaryotes > Bacteria > other Gammaproteobacteria > Pseudomonas)
Genes are placed on KEGG's reference pathway by orthology. The organism may not use every step.

Reaction sequence 1:
1) D-Glucose 1-phosphate => dTDP-glucose. dTTP + D-Glucose 1-phosphate <=> Diphosphate + dTDP-glucose (R02328, EC 2.7.7.24). Catalysed by glucose-1-phosphate thymidylyltransferase: rmlA2 (CCOS191_3863).
2) dTDP-glucose => dTDP-4-oxo-6-deoxy-D-glucose. dTDP-glucose <=> dTDP-4-oxo-6-deoxy-D-glucose + H2O (R06513, EC 4.2.1.46). Catalysed by dTDP-glucose 4,6-dehydratase: rfbB (CCOS191_3865).
3) dTDP-4-oxo-6-deoxy-D-glucose <=> dTDP-4-dehydro-beta-L-rhamnose (R06514, EC 5.1.3.13). Catalysed by dTDP-4-dehydrorhamnose 3,5-epimerase: rmlC (CCOS191_5278).
4) dTDP-4-dehydro-beta-L-rhamnose => dTDP-L-rhamnose. dTDP-L-rhamnose + NADP+ <=> dTDP-4-dehydro-beta-L-rhamnose + NADPH + H+ (R02777, EC 1.1.1.133). Catalysed by dTDP-4-dehydrorhamnose reductase: CCOS191_4824, rfbD (CCOS191_3864).

Further reactions:
* D-Glucose 1-phosphate <=> D-Glucose 6-phosphate (R08639, EC 5.4.2.2). Catalysed by phosphoglucomutase: celB (CCOS191_3001); phosphomannomutase / phosphoglucomutase: algC (CCOS191_5182).
* 1D-myo-Inositol 3-phosphate => myo-Inositol. 1D-myo-Inositol 3-phosphate + H2O <=> myo-Inositol + Orthophosphate (R01187, EC 3.1.3.25). Catalysed by myo-inositol-1(or 4)-monophosphatase: suhB (CCOS191_0927).
* D-Glucose => D-Glucose 6-phosphate. ATP + D-Glucose <=> ADP + D-Glucose 6-phosphate (R00299, EC 2.7.1.2). Catalysed by glucokinase: glk (CCOS191_1016).

Name of this pathway: Streptomycin biosynthesis - Pseudomonas sp. CCOS 191
KEGG pathway psec00521
Class: Metabolism > Biosynthesis of other secondary metabolites

Streptomycin is an aminocyclitol-aminoglycoside antibiotic produced by Streptomyces griseus. Streptomycin consists of aminocyclitol (streptidine), 6-deoxyhexose (streptose), and N-methyl-L-glucosamine moieties, which are formed by independent biosynthetic pathways. All of the moieties are derived from D-glucose. The streptidine moiety is synthesized via myo-inositol, which is then oxidized at C-1 and transaminated to give scyllo-inosamine. After phosphorylation, the compound is transamidinated by arginine. The same procedure is repeated at the C-3 position. The streptose moiety is made from D-glucose via a dTDP-glucose pathway. The exact biosynthetic route for the N-methyl-L-glucosamine moiety is unknown, though the biosynthetic gene cluster have been proposed.

Modules complete in this genome:
* dTDP-L-Rha biosynthesis, Glc-1P => dTDP-L-Rha (M00793)
